Pathway: Ascorbate and aldarate metabolism - Mesomycoplasma hyorhinis MCLD
KEGG pathway mhm00053
Organism: Mesomycoplasma hyorhinis MCLD (Prokaryotes > Bacteria > Mycoplasmatota > Mesomycoplasma)
Genes are placed on KEGG's reference pathway by orthology. The organism may not use every step.
Class: Metabolism > Carbohydrate metabolism

Ascorbate degradation, ascorbate => D-xylulose-5P (module M00550, partly present)
1. Ascorbate => L-Ascorbate 6-phosphate. Protein N(pi)-phospho-L-histidine + Ascorbate <=> Protein histidine + L-Ascorbate 6-phosphate (R07671, EC 2.7.1.194). Catalysed by ascorbate PTS system EIIA or EIIAB component: SRH_03605; ascorbate PTS system EIIB component: SRH_03600.
2. L-Ascorbate 6-phosphate => 3-Dehydro-L-gulonate 6-phosphate. Reaction R07677. No gene is listed for this step.
3. 3-Dehydro-L-gulonate 6-phosphate => L-Xylulose 5-phosphate. 3-Dehydro-L-gulonate 6-phosphate + H+ <=> L-Xylulose 5-phosphate + CO2 (R07125, EC 4.1.1.85). Catalysed by 3-dehydro-L-gulonate-6-phosphate decarboxylase: ulaD (SRH_03610).
4. L-Xylulose 5-phosphate => L-Ribulose 5-phosphate. L-Ribulose 5-phosphate <=> L-Xylulose 5-phosphate (R03244, EC 5.1.3.22). Catalysed by L-ribulose-5-phosphate 3-epimerase: SRH_03615.
5. L-Ribulose 5-phosphate <=> D-Xylulose 5-phosphate (R05850, EC 5.1.3.4). Catalysed by L-ribulose-5-phosphate 4-epimerase: araD (SRH_03620).
